Drug metabolism - other enzymes in Lactiplantibacillus plantarum WCFS1
Subsystem of model_Lplantarum_diamond_fast_sampler (BioSystemsUM/merlinv4_paper), a genome-scale metabolic model of Lactiplantibacillus plantarum WCFS1. It holds 8 reactions and 8 genes.

- H2O + 5-Fluorodeoxyuridine diphosphate + Thioredoxin disulfide <=> 5-Fluorouridine diphosphate + Thioredoxin in the inside. 5-Fluorodeoxyuridine diphosphate + Thioredoxin disulfide + H2O <=> 5-Fluorouridine diphosphate + Thioredoxin (EC 1.17.4.1), encoded by lp_0692 or lp_0693.
- 5-Fluorouridine diphosphate + ATP <=> ADP + 5-Fluorouridine triphosphate in the inside. ATP + 5-Fluorouridine diphosphate <=> ADP + 5-Fluorouridine triphosphate (EC 2.7.4.6), encoded by lp_0242.
- 5-Fluorodeoxyuridine diphosphate + ATP <=> ADP + 5-Fluorodeoxyuridine triphosphate in the inside. ATP + 5-Fluorodeoxyuridine diphosphate <=> ADP + 5-Fluorodeoxyuridine triphosphate (EC 2.7.4.6), encoded by lp_0242.
- 5-Fluorodeoxyuridine + ATP <=> ADP + 5-Fluorodeoxyuridine monophosphate in the inside. 5-Fluorodeoxyuridine + ATP <=> 5-Fluorodeoxyuridine monophosphate + ADP (EC 2.7.1.21), encoded by lp_2379.
- 5-Fluorouridine + ATP <=> ADP + 5-Fluorouridine monophosphate in the inside. 5-Fluorouridine + ATP <=> 5-Fluorouridine monophosphate + ADP (EC 2.7.1.48), encoded by lp_1562.
- 5-Phospho-alpha-D-ribose 1-diphosphate + 5-FU <=> Diphosphate + 5-Fluorouridine monophosphate in the inside. 5-FU + 5-Phospho-alpha-D-ribose 1-diphosphate <=> 5-Fluorouridine monophosphate + Diphosphate (EC 2.4.2.10), encoded by lp_2697.
- H2O + 6-Thioinosine-5'-monophosphate + NAD+ <=> 6-Thioxanthine 5'-monophosphate + H+ + NADH in the inside. 6-Thioinosine-5'-monophosphate + NAD+ + H2O <=> 6-Thioxanthine 5'-monophosphate + NADH + H+ (EC 1.1.1.205), encoded by lp_3194.
- H2O + 6-Thioxanthine 5'-monophosphate + ATP + L-Glutamine <=> Diphosphate + L-Glutamate + 6-Thioguanosine monophosphate + AMP in the inside. 6-Thioxanthine 5'-monophosphate + ATP + L-Glutamine + H2O <=> 6-Thioguanosine monophosphate + AMP + Diphosphate + L-Glutamate (EC 6.3.5.2), encoded by lp_0914.